One subsystem of 2014_06_18_model (marichards/methanococcus), a genome-scale metabolic model of an organism or community that the file does not name: 3 reactions and 3 genes.
The model file names no subsystems; reactions are grouped by the subsystem or pathway that their identifiers have in BiGG, VMH, KEGG or MetaCyc, so a group may be only a fragment of its pathway.

1. O-Phospho-4-hydroxy-L-threonine phospho-lyase (adding water), EC 4.2.3.1
   H2O + 4-Phosphonooxy-threonine → H + Phosphate + 4-Hydroxy-L-threonine  (cytosol)
   Genes: mmp0135

2. rxn05144
   L-Glutamine + Glyceraldehyde3-phosphate + D-Ribulose5-phosphate → 2 H + 3 H2O + Phosphate + L-Glutamate + Pyridoxal_phosphate  (cytosol)
   Genes: mmp103 or mmp1656

3. rxn05116
   H + 2-Amino-3-oxo-4-phosphonooxybutyrate → CO2 + 3-Amino-2-oxopropyl_phosphate  (cytosol)

Subsystem: Vitamin B6 metabolism